One subsystem of Luo2022 - iLJ1162-genome-scale metabolic network Shewanella oneidensis MR-1 (matthew169169/aivc), a genome-scale metabolic model of Shewanella oneidensis MR-1: 6 reactions and 9 genes.
The model file names no subsystems; reactions are grouped by the subsystem or pathway that their identifiers have in BiGG, VMH, KEGG or MetaCyc, so a group may be only a fragment of its pathway.

1. ATP:D-fructose-1-phosphate 6-phosphotransferase, EC 2.7.1.56
   ATP + D-fructose-1-phosphate => ADP + H+ + D-fructose-1,6-bisphosphate  (cytosol)
   Genes: SO_0694
   Rhea 14216; KEGG R02071; MetaNetX MNXR99652 Closed in the default model.

2. D-Fructose 1-phosphate D-glyceraldehyde-3-phosphate-lyase, EC 4.1.2.13
   D-fructose-1-phosphate <=> Glycerone-phosphate + D-Glyceraldehyde  (cytosol)
   Genes: SO_0933
   Rhea 30854; KEGG R02568; MetaNetX MNXR99460

3. L-Rhamnulose-1-phosphate lactaldehyde-lyase, EC 4.1.2.19
   L-Rhamnulose 1-phosphate <=> Glycerone-phosphate + L-Lactaldehyde  (cytosol)
   Genes: SO_3542
   Rhea 19692; KEGG R02263; MetaNetX MNXR104043

4. ATP:D-glyceraldehyde 3-phosphotransferase, EC 2.7.1.28
   ATP + D-Glyceraldehyde <=> ADP + H+ + Glyceraldehyde3-phosphate  (cytosol)
   Genes: SO_1770 or SO_0505 or 211586.77.peg.4319
   Rhea 13944; KEGG R01059; MetaNetX MNXR104940

5. beta D fructose 2 6 bisphosphate 2 phosphohydrolase, EC 3.1.3.46
   H2O + D-Fructose 2,6-bisphosphate => Phosphate + D-fructose-6-phosphate  (cytosol)
   Genes: SO_2001 or SO_3317
   Rhea 17292; KEGG R00763, R02731; MetaNetX MNXR99466

6. D-Mannose 6-phosphate 1,6-phosphomutase, EC 5.4.2.8
   D-mannose-6-phosphate <=> D-Mannose1-phosphate  (cytosol)
   Genes: SO_1755
   Rhea 11143; KEGG R01818; MetaNetX MNXR101729

Genes: SO_1770, SO_0505, 211586.77.peg.4319, SO_0694, SO_0933, SO_2001, SO_3317, SO_3542, SO_1755

Subsystem: Fructose and mannose metabolism